One subsystem of EMBL GEMs Enterococcus faecium DO, a genome-scale metabolic model of Enterococcus faecium DO: 71 reactions and 52 genes.
The model file names no subsystems; reactions are grouped by the subsystem or pathway that their identifiers have in BiGG, VMH, KEGG or MetaCyc, so a group may be only a fragment of its pathway.

1. Acyl-carrier protein synthase, EC 2.7.8.7
   Apoprotein + CoA -> Acyl carrier protein + H+ + Adenosine 3',5'-bisphosphate  (cytosol)
   Genes: YP_006374787.1

2. 4-amino-4-deoxychorismate synthase, EC 2.6.1.85
   Chorismate + L-Glutamine -> 4-amino-4-deoxychorismate + L-Glutamate  (cytosol)

3. 4-aminobenzoate synthase, EC 4.1.3.38
   4-amino-4-deoxychorismate -> 4-Aminobenzoate + H+ + Pyruvate  (cytosol)
   Genes: YP_006375540.1

4. 1-deoxy-D-xylulose 5-phosphate synthase, EC 2.2.1.7
   Glyceraldehyde 3-phosphate + H+ + Pyruvate -> CO2 + 1-deoxy-D-xylulose 5-phosphate  (cytosol)
   Genes: YP_006376072.1

5. 1-deoxy-D-xylulose reductoisomerase, EC 1.1.1.267
   1-deoxy-D-xylulose 5-phosphate + H+ + NADPH -> 2-C-methyl-D-erythritol 4-phosphate + NADP+  (cytosol)

6. 2-C-methyl-D-erythritol 4-phosphate cytidylyltransferase, EC 2.7.7.60
   2-C-methyl-D-erythritol 4-phosphate + CTP + H+ -> 4-(cytidine 5'-diphospho)-2-C-methyl-D-erythritol + Diphosphate  (cytosol)

7. 4-(cytidine 5'-diphospho)-2-C-methyl-D-erythritol kinase, EC 2.7.1.148
   4-(cytidine 5'-diphospho)-2-C-methyl-D-erythritol + ATP -> 2-phospho-4-(cytidine 5'-diphospho)-2-C-methyl-D-erythritol + ADP + H+  (cytosol)
   Genes: YP_006377191.1

8. 2-C-methyl-D-erythritol 2,4-cyclodiphosphate synthase, EC 4.6.1.12
   2-phospho-4-(cytidine 5'-diphospho)-2-C-methyl-D-erythritol -> 2-C-methyl-D-erythritol 2,4-cyclodiphosphate + CMP  (cytosol)

9. Dihydrofolate synthase, EC 6.3.2.17
   ATP + Dihydropteroate + L-Glutamate -> ADP + 7,8-Dihydrofolate + H+ + Phosphate  (cytosol)
   Genes: YP_006376790.1

10. Dihydrofolate reductase, EC 1.5.1.3
   7,8-Dihydrofolate + H+ + NADPH <-> NADP+ + 5,6,7,8-Tetrahydrofolate  (cytosol)
   Genes: YP_006375729.1 or YP_006376321.1

11. Aspartate 1-decarboxylase, EC 4.1.1.15
   L-Aspartate + H+ -> Beta-Alanine + CO2  (cytosol)
   Genes: YP_006375018.1 or YP_006377546.1

12. Pantothenate synthase, EC 6.3.2.1
   Beta-Alanine + ATP + (R)-Pantoate -> AMP + H+ + (R)-Pantothenate + Diphosphate  (cytosol)
   Genes: YP_006377545.1

13. Pantothenate kinase, EC 2.7.1.33
   ATP + (R)-Pantothenate -> D-4'-Phosphopantothenate + ADP + H+  (cytosol)
   Genes: YP_006374641.1

14. Phosphopantothenate-cysteine ligase, EC 6.3.2.5
   D-4'-Phosphopantothenate + CTP + L-Cysteine -> N-((R)-4-Phosphopantothenoyl)-L-cysteine + CMP + H+ + Diphosphate  (cytosol)
   Genes: YP_006375299.1 or YP_006375300.1

15. Phosphopantothenoylcysteine decarboxylase, EC 4.1.1.36
   N-((R)-4-Phosphopantothenoyl)-L-cysteine + H+ -> CO2 + Pantetheine 4'-phosphate  (cytosol)
   Genes: YP_006375299.1 or YP_006375300.1

16. Pantetheine-phosphate adenylyltransferase, EC 2.7.7.3
   ATP + H+ + Pantetheine 4'-phosphate -> Dephospho-CoA + Diphosphate  (cytosol)
   Genes: YP_006375846.1

17. Dephospho-CoA kinase, EC 2.7.1.24
   ATP + Dephospho-CoA -> ADP + CoA + H+  (cytosol)
   Genes: YP_006376166.1

18. Biotin synthase, EC 2.8.1.6
   Dethiobiotin + 2 Sulfur <-> Biotin + Hydrogen sulfide  (cytosol)

19. Chorismate pyruvate lyase, EC 4.1.3.40
   Chorismate -> 4-Hydroxybenzoate + Pyruvate  (cytosol)

20. Hydroxybenzoate octaprenyltransferase, EC 2.5.1.39
   4-Hydroxybenzoate + All-trans-Octaprenyl diphosphate -> 3-Octaprenyl-4-hydroxybenzoate + Diphosphate  (cytosol)

21. Octaprenyl-hydroxybenzoate decarboxylase, EC 4.1.1.98
   3-Octaprenyl-4-hydroxybenzoate + H+ -> 2-Octaprenylphenol + CO2  (cytosol)
   Genes: YP_006375038.1

22. 2-Octaprenylphenol hydroxylase
   2-Octaprenylphenol + 0.5 O2 -> 2-Octaprenyl-6-hydroxyphenol  (cytosol)
   Genes: YP_006374783.1

23. 1-hydroxy-2-methyl-2-(E)-butenyl 4-diphosphate reductase (dmpp), EC 1.17.1.2
   H+ + 1-hydroxy-2-methyl-2-(E)-butenyl 4-diphosphate + NADH -> Dimethylallyl diphosphate + H2O + NAD+  (cytosol)
   Genes: YP_006375714.1

24. Dimethylallyltranstransferase, EC 2.5.1.1
   Dimethylallyl diphosphate + Isopentenyl diphosphate -> Geranyl diphosphate + Diphosphate  (cytosol)
   Genes: YP_006375387.1

25. Geranyltranstransferase, EC 2.5.1.10
   Geranyl diphosphate + Isopentenyl diphosphate -> Farnesyl diphosphate + Diphosphate  (cytosol)
   Genes: YP_006375387.1

26. Octaprenyl pyrophosphate synthase, EC 2.5.1.90
   Farnesyl diphosphate + 5 Isopentenyl diphosphate -> All-trans-Octaprenyl diphosphate + 5 Diphosphate  (cytosol)

27. 1,4-dihydroxy-2-naphthoate octaprenyltransferase
   1,4-Dihydroxy-2-naphthoate + All-trans-Octaprenyl diphosphate -> 2-Demethylmenaquinone 8 + CO2 + H+ + Diphosphate  (cytosol)
   Genes: YP_006377287.1

28. S-adenosylmethione:2-demethylmenaquinone methyltransferase
   2-Demethylmenaquinone 8 + S-Adenosyl-L-methionine -> S-Adenosyl-L-homocysteine + H+ + Menaquinone 8  (cytosol)
   Genes: YP_006376904.1

29. Isopentenyl-diphosphate D-isomerase, EC 5.3.3.2
   Isopentenyl diphosphate <-> Dimethylallyl diphosphate  (cytosol)
   Genes: YP_006374828.1

30. Glutathione oxidoreductase, EC 1.8.1.7
   Oxidized glutathione + H+ + NADPH <-> 2 Reduced glutathione + NADP+  (cytosol)
   Genes: YP_006375770.1 or YP_006377288.1

31. GTP cyclohydrolase I, EC 3.5.4.16
   GTP + H2O -> 2-Amino-4-hydroxy-6-(erythro-1,2,3-trihydroxypropyl)dihydropteridine triphosphate + Formate + H+  (cytosol)

32. Dihydroneopterin triphosphate pyrophosphatase, EC 3.6.1.67
   2-Amino-4-hydroxy-6-(erythro-1,2,3-trihydroxypropyl)dihydropteridine triphosphate + H2O -> Dihydroneopterin monophosphate + H+ + Diphosphate  (cytosol)
   Genes: YP_006375711.1 or YP_006376686.1

33. Dihydroneopterin monophosphate dephosphorylase, EC 3.6.1.-
   Dihydroneopterin monophosphate + H2O -> Dihydroneopterin + Phosphate  (cytosol)
   Genes: YP_006375711.1

34. GTP diphosphokinase, EC 2.7.6.5
   ATP + GTP -> AMP + Guanosine 3'-diphosphate 5'-triphosphate + H+  (cytosol)
   Genes: YP_006377023.1 or YP_006377045.1

35. Guanosine 3'-diphosphate 5'-triphosphate 3'-diphosphatase, EC 3.1.7.2
   Guanosine 3'-diphosphate 5'-triphosphate + H2O -> GTP + Diphosphate  (cytosol)

36. 1-hydroxy-2-methyl-2-(E)-butenyl 4-diphosphate reductase (ipdp), EC 1.17.1.2
   H+ + 1-hydroxy-2-methyl-2-(E)-butenyl 4-diphosphate + NADH -> H2O + Isopentenyl diphosphate + NAD+  (cytosol)
   Genes: YP_006375714.1

37. Lipoyl(octanoyl) transferase
   H+ + Octanoyl-ACP (n-C8:0ACP) -> Acyl carrier protein + Octanoate (protein bound)  (cytosol)

38. Lipoate synthase
   [4Fe-4S] iron-sulfur cluster + 2 S-Adenosyl-L-methionine + H+ + NAD+ + Octanoate (protein bound) -> [2Fe-2S] iron-sulfur cluster + 2 5'-Deoxyadenosine + 2 Fe2+ + Lipoate (protein bound) + 2 L-Methionine + NADH  (cytosol)

39. Biotin synthase
   [2Fe-2S] iron-sulfur cluster + S-Adenosyl-L-methionine + Dethiobiotin -> [2Fe-1S] desulfurated iron-sulfur cluster + Biotin + 5'-Deoxyadenosine + H+ + L-Methionine  (cytosol)

40. ISC [2Fe-2S] regeneration
   [2Fe-1S] desulfurated iron-sulfur cluster + IscS with bound sulfur + IscU scaffold protein -> 4 H+ + IscS sulfur acceptor protein + IscU with bound [2Fe-2S] cluster  (cytosol)
   Genes: YP_006375158.1 and YP_006375184.1

41. ISC Cysteine desulfuration
   L-Cysteine + IscS sulfur acceptor protein -> L-Alanine + IscS with bound sulfur  (cytosol)
   Genes: YP_006375158.1

42. Alanine transaminase
   L-Alanine + Pyridoxal 5'-phosphate -> Pyridoxamine 5'-phosphate + Pyruvate  (cytosol)
   Genes: YP_006376894.1

43. Hypothetical enyme, EC 3.1.3.74
   H2O + Pyridoxamine 5'-phosphate -> Phosphate + Pyridoxamine  (cytosol)
   Genes: YP_006376817.1

44. ISC [2Fe-2S] Synthesis II
   FADH2 + 2 Fe2+ + 2 IscS with bound sulfur + IscU with bound [2Fe-2S] cluster -> FAD + 6 H+ + 2 IscS sulfur acceptor protein + IscU with two bound [2Fe-2S] clusters  (cytosol)

45. ISC [4Fe-4S] Reduction
   FADH2 + 2 H+ + IscU with two bound [2Fe-2S] clusters -> FAD + IscU with bound [4Fe-4S] cluster  (cytosol)
   Genes: YP_006375184.1

46. ISC [4Fe-4S] Transfer
   4 H+ + IscU with bound [4Fe-4S] cluster -> [4Fe-4S] iron-sulfur cluster + IscU scaffold protein  (cytosol)

47. 5'-deoxyadenosine nuclosidase
   5'-Deoxyadenosine + H2O -> 5'-deoxyribose + Adenine  (cytosol)
   Genes: YP_006375151.1

48. 3-methyl-2-oxobutanoate hydroxymethyltransferase, EC 2.1.2.11
   3-Methyl-2-oxobutanoate + H2O + 5,10-Methylenetetrahydrofolate -> 2-Dehydropantoate + 5,6,7,8-Tetrahydrofolate  (cytosol)
   Genes: YP_006377544.1

49. 2-dehydropantoate 2-reductase, EC 1.1.1.169
   2-Dehydropantoate + H+ + NADPH -> NADP+ + (R)-Pantoate  (cytosol)
   Genes: YP_006374901.1

50. NAD diphosphatase, EC 3.6.1.9
   H2O + NAD+ -> AMP + 2 H+ + NMN  (cytosol)
   Genes: YP_006376214.1

51. Nicotinamide-nucleotide adenylyltransferase, EC 2.7.7.18
   ATP + H+ + NMN -> NAD+ + Diphosphate  (cytosol)
   Genes: YP_006375588.1

52. NAD kinase, EC 2.7.1.23
   ATP + NAD+ -> ADP + H+ + NADP+  (cytosol)
   Genes: YP_006377022.1

53. NADP phosphatase, EC 3.1.3.-
   H2O + NADP+ -> NAD+ + Phosphate  (cytosol)

54. NAD synthase (nh3), EC 6.3.1.5
   ATP + Deamino-NAD+ + Ammonium -> AMP + H+ + NAD+ + Diphosphate  (cytosol)
   Genes: YP_006376951.1

55. Nicotinamidase, EC 3.5.1.19
   H2O + Nicotinamide -> Nicotinate + Ammonium  (cytosol)
   Genes: YP_006375060.1 or YP_006375152.1

56. Naphthoate synthase, EC 4.1.3.36
   O-Succinylbenzoyl-CoA -> CoA + 1,4-Dihydroxy-2-naphthoate  (cytosol)

57. Octanoate non-lipoylated apo domain ligase
   ATP + H+ + Octanoate (n-C8:0) -> AMP + Octanoate (protein bound) + Diphosphate  (cytosol)
   Genes: YP_006375364.1

58. Riboflavin kinase, EC 2.7.1.26
   ATP + Riboflavin -> ADP + FMN + H+  (cytosol)
   Genes: YP_006376271.1

59. FMN adenylyltransferase, EC 2.7.7.2
   ATP + FMN + H+ -> FAD + Diphosphate  (cytosol)
   Genes: YP_006376271.1

60. FMN reductase, EC 1.5.1.42
   FMN + H+ + NADH -> Reduced FMN + NAD+  (cytosol)
   Genes: YP_006374988.1 or YP_006376443.1

61. FMN reductase, EC 1.5.1.39
   FMN + H+ + NADPH -> Reduced FMN + NADP+  (cytosol)
   Genes: YP_006376443.1

62. Ribosylnicotinamide kinase, EC 2.7.1.22
   ATP + N Ribosylnicotinamide C11H15N2O5 -> ADP + H+ + NMN  (cytosol)
   Genes: YP_006376893.1

63. Thiamine kinase, EC 2.7.1.89
   ATP + Thiamin -> ADP + H+ + Thiamin monophosphate  (cytosol)

64. Thiamine-phosphate kinase, EC 2.7.4.16
   ATP + Thiamin monophosphate -> ADP + Thiamine diphosphate  (cytosol)

65. 2-Methyl-4-amino-5-hydroxymethylpyrimidine diphosphatase
   2-Methyl-4-amino-5-hydroxymethylpyrimidine diphosphate + H2O -> 4-Amino-2-methyl-5-phosphomethylpyrimidine + H+ + Phosphate  (cytosol)
   Genes: YP_006376097.1 or YP_006376685.1

66. Phosphomethylpyrimidine kinase, EC 2.7.4.7
   4-Amino-2-methyl-5-phosphomethylpyrimidine + ATP -> 2-Methyl-4-amino-5-hydroxymethylpyrimidine diphosphate + ADP  (cytosol)
   Genes: YP_006375673.1 or YP_006376011.1

67. D-alanine transaminase
   D-Alanine + Pyridoxal 5'-phosphate -> Pyridoxamine 5'-phosphate + Pyruvate  (cytosol)
   Genes: YP_006376894.1

68. Pyridoxine 5-phosphate phosphatase, EC 3.1.3.74
   H2O + Pyridoxine 5'-phosphate -> Phosphate + Pyridoxine  (cytosol)
   Genes: YP_006375280.1 or YP_006376817.1

69. Pyridoxine kinase, EC 2.7.1.35
   ATP + Pyridoxine -> ADP + H+ + Pyridoxine 5'-phosphate  (cytosol)

70. Pyridoxal kinase, EC 2.7.1.35
   ATP + Pyridoxal -> ADP + H+ + Pyridoxal 5'-phosphate  (cytosol)

71. Pyridoxal 5-phosphate phosphatase, EC 3.1.3.74
   H2O + Pyridoxal 5'-phosphate -> Phosphate + Pyridoxal  (cytosol)
   Genes: YP_006375280.1 or YP_006375602.1 or YP_006376685.1 or YP_006376817.1

Genes: YP_006376097.1, YP_006376685.1, YP_006375151.1, YP_006374787.1, YP_006375540.1, YP_006376894.1, YP_006376904.1, YP_006375018.1, YP_006377546.1, YP_006377191.1, YP_006375729.1, YP_006376321.1, YP_006376790.1, YP_006377287.1, YP_006375387.1, YP_006375714.1, YP_006375711.1, YP_006376686.1, YP_006376166.1, YP_006374901.1, YP_006376072.1, YP_006376271.1, YP_006374988.1, YP_006376443.1, YP_006375770.1, YP_006377288.1, YP_006377023.1, YP_006377045.1, YP_006376817.1, YP_006375158.1, YP_006375184.1, YP_006374828.1, YP_006377544.1, YP_006376214.1, YP_006377022.1, YP_006376951.1, YP_006375588.1, YP_006375060.1, YP_006375152.1, YP_006375364.1, YP_006375038.1, YP_006374783.1, YP_006377545.1, YP_006375280.1, YP_006375673.1, YP_006376011.1, YP_006374641.1, YP_006375299.1, YP_006375300.1, YP_006375846.1, YP_006375602.1, YP_006376893.1

Subsystem: Cofactor and Prosthetic Group Biosynthesis